Path2Models BMID000000142774: D-Glutamine and D-glutamate metabolism
Organism: Flexibacter litoralis (strain ATCC 23117 / DSM 6794 / NBRC 15988 / NCIMB 1366 / Sio-4)
7 reactions and 9 genes.
The model assigns no subsystems; reactions are grouped by the KEGG pathway of their KEGG reaction, so a group may be only a fragment of its pathway. Arrows are two-way because the pipeline did not curate directions.

1. L-Glutamine amidohydrolase, EC 1.4.1.13, 1.4.7.1, 3.5.1.2, 3.5.1.38, 4.3.3.6, 6.3.5.4, 6.3.5.5
   H2O + L-glutamine zwitterion ⇌ NH4(+) + L-glutamate  (intracellular)
   Genes: Fleli_2391 or Fleli_3454

2. L-glutamate:NAD+ oxidoreductase (deaminating), EC 1.4.1.2, 1.4.1.3, 1.4.1.4
   H2O + NAD(+) + L-glutamate ⇌ H(+) + NADH(2-) + NH4(+) + 2-oxoglutarate  (intracellular)
   Genes: Fleli_1727 or Fleli_0832 or Fleli_1860 or Fleli_1861

3. L-Glutamate:NADP+ oxidoreductase (deaminating), EC 1.4.1.13, 1.4.1.2, 1.4.1.3, 1.4.1.4
   H2O + NADP(+) + L-glutamate ⇌ H(+) + NH4(+) + 2-oxoglutarate + NADPH  (intracellular)
   Genes: Fleli_1727 or Fleli_0832 or Fleli_1860 or Fleli_1861

4. D-Glutamine amidohydrolase, EC 3.5.1.2, 3.5.1.35, 3.5.1.38
   NH4(+) + D-glutamate ⇌ D-glutamine + H2O  (intracellular)
   Genes: Fleli_2391

5. glutamate racemase, EC 5.1.1.3
   L-glutamate ⇌ D-glutamate  (intracellular)
   Genes: Fleli_1934

6. UDP-N-acetylmuramoyl-L-alanine:D-glutamate ligase(ADP-forming), EC 6.3.2.9
   H(+) + ADP + phosphate + UDP-N-acetylmuramoyl-L-alanyl-D-glutamate(4-) ⇌ UDP-N-acetylmuramoyl-L-alaninate(3-) + ATP + D-glutamate  (intracellular)
   Genes: Fleli_3680

7. UDP-N-acetylmuramate:L-alanine ligase (ADP-forming), EC 6.3.2.8
   H(+) + UDP-N-acetylmuramoyl-L-alaninate(3-) + ADP + phosphate ⇌ ATP + L-alanine zwitterion + UDP-N-acetyl-alpha-D-muramate  (intracellular)
   Genes: Fleli_1018

Genes: Fleli_1727, Fleli_0832, Fleli_1860, Fleli_1861, Fleli_2391, Fleli_3454, Fleli_1018, Fleli_3680, Fleli_1934